Butirosin and neomycin biosynthesis in Streptomyces bingchenggensis (strain BCW-1)
Subsystem of Path2Models BMID000000140313, a genome-scale metabolic model of Streptomyces bingchenggensis (strain BCW-1). It holds 3 reactions and 21 genes.
The model assigns no subsystems; reactions are grouped by the KEGG pathway of their KEGG reaction, so a group may be only a fragment of its pathway. Arrows are two-way because the pipeline did not curate directions.

1. ATP:D-glucose 6-phosphotransferase (MNXR2720_i), EC 2.7.1.1, 2.7.1.2
   H(+) + beta-D-glucose 6-phosphate(2-) + ADP ⇌ ATP + D-glucopyranose  (intracellular)
   Genes: SBI_02021 or SBI_02907 or SBI_04955 or SBI_07836 or SBI_09537

2. FMNH2:NADP+ oxidoreductase (MNXR55424_i), EC 1.5.1.-, 1.5.1.29, 1.5.1.38, 1.5.1.39
   2 H(+) + flavin mononucleotide + NADPH ⇌ FMNH2 + NADP(+)  (intracellular)
   Genes: SBI_00957 or SBI_01015 or SBI_01516 or MetaCyc_GHKA_958_MONOMER or MetaCyc_GHKA_1000_MONOMER or MetaCyc_GHKA_1016_MONOMER or MetaCyc_GHKA_1517_MONOMER or MetaCyc_GHKA_2507_MONOMER or MetaCyc_GHKA_2879_MONOMER or MetaCyc_GHKA_5103_MONOMER or MetaCyc_GHKA_9501_MONOMER

3. FMNH2:NAD+ oxidoreductase (MNXR55427_i), EC 1.5.1.-, 1.5.1.29, 1.5.1.39, 1.5.1.41, 1.5.1.42
   2 H(+) + NADH(2-) + flavin mononucleotide ⇌ FMNH2 + NAD(+)  (intracellular)
   Genes: SBI_00957 or SBI_01015 or SBI_01516 or MetaCyc_GHKA_1198_MONOMER or MetaCyc_GHKA_6654_MONOMER or MetaCyc_GHKA_7048_MONOMER or MetaCyc_GHKA_7051_MONOMER or MetaCyc_GHKA_9397_MONOMER

Genes: SBI_02021, SBI_02907, SBI_04955, SBI_07836, SBI_09537, SBI_00957, SBI_01015, SBI_01516, MetaCyc_GHKA_958_MONOMER, MetaCyc_GHKA_1000_MONOMER, MetaCyc_GHKA_1016_MONOMER, MetaCyc_GHKA_1517_MONOMER, MetaCyc_GHKA_2507_MONOMER, MetaCyc_GHKA_2879_MONOMER, MetaCyc_GHKA_5103_MONOMER, MetaCyc_GHKA_9501_MONOMER, MetaCyc_GHKA_1198_MONOMER, MetaCyc_GHKA_6654_MONOMER, MetaCyc_GHKA_7048_MONOMER, MetaCyc_GHKA_7051_MONOMER, MetaCyc_GHKA_9397_MONOMER